One subsystem of 892_or_mb1_mdr_rdr_dp_mb2_lib_bz_fix (JorgeAEP/JorgeEspejel_MasterThesis), a genome-scale metabolic model of an organism or community that the file does not name: 15 reactions and 28 genes.
The model file names no subsystems; reactions are grouped by the subsystem or pathway that their identifiers have in BiGG, VMH, KEGG or MetaCyc, so a group may be only a fragment of its pathway.

1. 4-hydroxy-L-threonine aldolase
   4-Hydroxy-L-threonine <-> Glycolaldehyde + Glycine  (cytosol)
   Genes: OIDAAP_00580

2. Alanine glyoxylate aminotransferase  irreversible, EC 2.6.1.44
   L-Alanine + Glyoxylate <-> Glycine + Pyruvate  (cytosol)
   Genes: OIDAAP_01891

3. Glycine hydroxymethyltransferase, reversible, EC 2.1.2.1
   L-Serine + 5,6,7,8-Tetrahydrofolate <-> Glycine + H2O + 5,10-Methylenetetrahydrofolate  (cytosol)
   Genes: OIDAAP_01782

4. (S)-alpha-hydroxyglutarate dehydrogenase, EC 1.1.1.272, 1.1.1.399
   (S)-2-Hydroxyglutarate + NAD+ <-> 2-Oxoglutarate + H+ + NADH  (cytosol)
   Genes: OIDAAP_04405

5. D-serine dehydrogenase
   NADP+ + D-Serine <-> 2-Aminomalonate semialdehyde + H+ + NADPH  (cytosol)
   Genes: OIDAAP_03626

6. L-serine dehydrogenase, EC 1.1.1.276
   NADP+ + L-Serine <-> 2-Aminomalonate semialdehyde + H+ + NADPH  (cytosol)
   Genes: OIDAAP_02680 or OIDAAP_03626

7. Homoserine dehydrogenase  NADH   irreversible, EC 1.1.1.3
   L-Aspartate 4-semialdehyde + H+ + NADH -> L-Homoserine + NAD+  (cytosol)
   Genes: OIDAAP_00181

8. Phosphoglycerate dehydrogenase, EC 1.1.1.95
   3-Phospho-D-glycerate + NAD+ -> 3-Phosphohydroxypyruvate + H+ + NADH  (cytosol)
   Genes: OIDAAP_00040 or OIDAAP_00423 or OIDAAP_04405 or OIDAAP_04498 or OIDAAP_06047

9. Phosphoserine transaminase, EC 2.6.1.52
   3-Phosphohydroxypyruvate + L-Glutamate -> 2-Oxoglutarate + O-Phospho-L-serine  (cytosol)
   Genes: OIDAAP_04499

10. Phosphoserine phosphatase (L-serine), EC 3.1.3.3
   H2O + O-Phospho-L-serine -> Phosphate + L-Serine  (cytosol)
   Genes: OIDAAP_05330

11. L-serine deaminase, EC 4.3.1.15, 4.3.1.17, 4.3.1.19
   L-Serine -> Ammonium + Pyruvate  (cytosol)
   Genes: OIDAAP_01794 or OIDAAP_02509 or OIDAAP_03440 or OIDAAP_05177

12. Sarcosine oxidase, EC 1.5.3.1
   H2O + O2 + Sarcosine -> Formaldehyde + Glycine + Hydrogen peroxide  (cytosol)
   Genes: OIDAAP_02013 or OIDAAP_05607 or (OIDAAP_02847 and OIDAAP_02848 and OIDAAP_02849 and OIDAAP_02850)

13. D-serine deaminase, EC 4.3.1.18
   D-Serine -> Ammonium + Pyruvate  (cytosol)
   Genes: OIDAAP_02215

14. S-2-hydroxyglutarate oxidase
   (S)-2-Hydroxyglutarate + O2 -> 2-Oxoglutarate + Hydrogen peroxide  (cytosol)
   Genes: OIDAAP_02517

15. L-threonine dehydrogenase, EC 1.1.1.103
   NAD+ + L-Threonine -> L-2-Amino-3-oxobutanoate + H+ + NADH  (cytosol)
   Genes: OIDAAP_03945 or OIDAAP_03951 or OIDAAP_03952

Subsystem: Glycine and Serine Metabolism